Pathway: Biosynthesis of nucleotide sugars - Comamonas thiooxydans
KEGG pathway ctt01250
Organism: Comamonas thiooxydans (Prokaryotes > Bacteria > Betaproteobacteria > Comamonas)
The steps and any description are KEGG's general ones. This genome's genes are matched to them by orthology.
Class: Pathway map

[UDP-MurNAc biosynthesis, Fru-6P => UDP-MurNAc (module M00995, complete in this genome)]
Step 1: D-Fructose 6-phosphate => D-Glucosamine 6-phosphate. L-Glutamine + D-Fructose 6-phosphate <=> L-Glutamate + D-Glucosamine 6-phosphate (R00768, EC 2.6.1.16). Catalysed by glutamine---fructose-6-phosphate transaminase (isomerizing): CtCNB1_0559.
Step 2: D-Glucosamine 6-phosphate => alpha-D-Glucosamine 1-phosphate. alpha-D-Glucosamine 1-phosphate <=> D-Glucosamine 6-phosphate (R02060, EC 5.4.2.10). Catalysed by phosphoglucosamine mutase: CtCNB1_0728, CtCNB1_3206.
Step 3: alpha-D-Glucosamine 1-phosphate => N-Acetyl-alpha-D-glucosamine 1-phosphate. Acetyl-CoA + alpha-D-Glucosamine 1-phosphate <=> CoA + N-Acetyl-alpha-D-glucosamine 1-phosphate (R05332, EC 2.3.1.157). Catalysed by bifunctional UDP-N-acetylglucosamine pyrophosphorylase / glucosamine-1-phosphate N-acetyltransferase: CtCNB1_0555.
Step 4: N-Acetyl-alpha-D-glucosamine 1-phosphate => UDP-N-acetyl-alpha-D-glucosamine. UTP + N-Acetyl-alpha-D-glucosamine 1-phosphate <=> Diphosphate + UDP-N-acetyl-alpha-D-glucosamine (R00416, EC 2.7.7.23). Catalysed by bifunctional UDP-N-acetylglucosamine pyrophosphorylase / glucosamine-1-phosphate N-acetyltransferase: CtCNB1_0555.
Step 5: UDP-N-acetyl-alpha-D-glucosamine => UDP-N-acetyl-3-(1-carboxyvinyl)-D-glucosamine. Phosphoenolpyruvate + UDP-N-acetyl-alpha-D-glucosamine <=> UDP-N-acetyl-3-(1-carboxyvinyl)-D-glucosamine + Orthophosphate (R00660, EC 2.5.1.7). Catalysed by UDP-N-acetylglucosamine 1-carboxyvinyltransferase: CtCNB1_0710.
Step 6: UDP-N-acetyl-3-(1-carboxyvinyl)-D-glucosamine => UDP-N-acetylmuramate. UDP-N-acetylmuramate + NAD+ <=> UDP-N-acetyl-3-(1-carboxyvinyl)-D-glucosamine + NADH + H+ (R03191, EC 1.3.1.98). Catalysed by UDP-N-acetylmuramate dehydrogenase: CtCNB1_1760. Alternatively: UDP-N-acetylmuramate + NADP+ <=> UDP-N-acetyl-3-(1-carboxyvinyl)-D-glucosamine + NADPH + H+ (R03192, EC 1.3.1.98). Catalysed by UDP-N-acetylmuramate dehydrogenase: CtCNB1_1760.

[CMP-KDO biosynthesis, ribulose-5P => CMP-KDO (module M00063, complete in this genome)]
Step 1: D-Ribulose 5-phosphate => D-Arabinose 5-phosphate. D-Arabinose 5-phosphate <=> D-Ribulose 5-phosphate (R01530, EC 5.3.1.13). Catalysed by arabinose-5-phosphate isomerase: CtCNB1_4724.
Step 2: D-Arabinose 5-phosphate => 3-Deoxy-D-manno-octulosonate 8-phosphate. 3-Deoxy-D-manno-octulosonate 8-phosphate + Orthophosphate <=> Phosphoenolpyruvate + D-Arabinose 5-phosphate + H2O (R03254, EC 2.5.1.55). Catalysed by 2-dehydro-3-deoxyphosphooctonate aldolase (KDO 8-P synthase): CtCNB1_1129.
Step 3: 3-Deoxy-D-manno-octulosonate 8-phosphate => 3-Deoxy-D-manno-octulosonate. 3-Deoxy-D-manno-octulosonate 8-phosphate + H2O <=> 3-Deoxy-D-manno-octulosonate + Orthophosphate (R03350, EC 3.1.3.45). Catalysed by 3-deoxy-D-manno-octulosonate 8-phosphate phosphatase (KDO 8-P phosphatase): CtCNB1_4723.
Step 4: 3-Deoxy-D-manno-octulosonate => CMP-3-deoxy-D-manno-octulosonate. CTP + 3-Deoxy-D-manno-octulosonate <=> Diphosphate + CMP-3-deoxy-D-manno-octulosonate (R03351, EC 2.7.7.38). Catalysed by 3-deoxy-manno-octulosonate cytidylyltransferase (CMP-KDO synthetase): CtCNB1_2833.

[dTDP-L-Rha biosynthesis, Glc-1P => dTDP-L-Rha (module M00793, complete in this genome)]
Step 1: D-Glucose 1-phosphate => dTDP-glucose. dTTP + D-Glucose 1-phosphate <=> Diphosphate + dTDP-glucose (R02328, EC 2.7.7.24). Catalysed by glucose-1-phosphate thymidylyltransferase: CtCNB1_2760, CtCNB1_4229.
Step 2: dTDP-glucose => dTDP-4-oxo-6-deoxy-D-glucose. dTDP-glucose <=> dTDP-4-oxo-6-deoxy-D-glucose + H2O (R06513, EC 4.2.1.46). Catalysed by dTDP-glucose 4,6-dehydratase: CtCNB1_2762, CtCNB1_4232.
Step 3: dTDP-4-oxo-6-deoxy-D-glucose <=> dTDP-4-dehydro-beta-L-rhamnose (R06514, EC 5.1.3.13). Catalysed by dTDP-4-dehydrorhamnose 3,5-epimerase: CtCNB1_2759, CtCNB1_4228.
Step 4: dTDP-4-dehydro-beta-L-rhamnose => dTDP-L-rhamnose. dTDP-L-rhamnose + NADP+ <=> dTDP-4-dehydro-beta-L-rhamnose + NADPH + H+ (R02777, EC 1.1.1.133). Catalysed by dTDP-4-dehydrorhamnose reductase: CtCNB1_2761, CtCNB1_4230.

[UDP-MurNAc biosynthesis, anhMurNAc => UDP-MurNAc (module M00996, complete in this genome)]
Step 1: 1,6-Anhydro-N-acetyl-beta-muramate => N-Acetylmuramic acid 6-phosphate. ATP + 1,6-Anhydro-N-acetyl-beta-muramate + H2O <=> ADP + N-Acetylmuramic acid 6-phosphate (R12755, EC 2.7.1.170). Catalysed by anhydro-N-acetylmuramic acid kinase: CtCNB1_0551.
Step 2: N-Acetylmuramic acid 6-phosphate => N-Acetylmuramate. N-Acetylmuramic acid 6-phosphate + H2O <=> N-Acetylmuramate + Orthophosphate (R11785, EC 3.1.3.105). Catalysed by N-acetyl-D-muramate 6-phosphate phosphatase: CtCNB1_1434.
Step 3: N-Acetylmuramate => N-Acetylmuramic acid alpha-1-phosphate. N-Acetylmuramate + ATP <=> N-Acetylmuramic acid alpha-1-phosphate + ADP (R11024, EC 2.7.1.221). Catalysed by N-acetylmuramate 1-kinase: CtCNB1_4710.
Step 4: N-Acetylmuramic acid alpha-1-phosphate => UDP-N-acetylmuramate. N-Acetylmuramic acid alpha-1-phosphate + UTP <=> UDP-N-acetylmuramate + Diphosphate (R11025, EC 2.7.7.99). Catalysed by N-acetyl-alpha-D-muramate 1-phosphate uridylyltransferase: CtCNB1_4631.

[UDP-GlcA/GalA biosynthesis, UDP-Glc => UDP-GlcA => UDP-GalA (module M00999, complete in this genome)]
Step 1: UDP-glucose => UDP-glucuronate. UDP-glucose + H2O + 2 NAD+ <=> UDP-glucuronate + 2 NADH + 2 H+ (R00286, EC 1.1.1.22). Catalysed by UDPglucose 6-dehydrogenase: CtCNB1_0107, CtCNB1_2758.
Step 2: UDP-glucuronate <=> UDP-D-galacturonate (R01385, EC 5.1.3.6). Catalysed by UDP-glucuronate 4-epimerase: CtCNB1_0108.

[GDP-DDmanHep biosynthesis, sedoheptulose-7P => GDP-DDmanHep (module M01028, partly present)]
Step 1: Sedoheptulose 7-phosphate <=> D-glycero-alpha-D-manno-Heptose 7-phosphate (R09769, EC 5.3.1.28). Catalysed by D-sedoheptulose 7-phosphate isomerase: CtCNB1_4412.
Step 2: D-glycero-alpha-D-manno-Heptose 7-phosphate => D-glycero-alpha-D-manno-Heptose 1,7-bisphosphate. Reaction R09770. No gene is listed for this step.
Step 3: D-glycero-alpha-D-manno-Heptose 1,7-bisphosphate => D-glycero-alpha-D-manno-Heptose 1-phosphate. D-glycero-alpha-D-manno-Heptose 1,7-bisphosphate + H2O <=> D-glycero-alpha-D-manno-Heptose 1-phosphate + Orthophosphate (R09771, EC 3.1.3.83). Catalysed by D-glycero-D-manno-heptose 1,7-bisphosphate phosphatase: CtCNB1_4239.
Step 4: D-glycero-alpha-D-manno-Heptose 1-phosphate => GDP-D-glycero-alpha-D-manno-heptose. Reaction R09772. No gene is listed for this step.

[Further reactions]
  Sedoheptulose 7-phosphate <=> D-glycero-beta-D-manno-Heptose 7-phosphate (R05645, EC 5.3.1.28). Catalysed by D-sedoheptulose 7-phosphate isomerase: CtCNB1_4412.
  D-glycero-beta-D-manno-Heptose 1,7-bisphosphate => D-glycero-beta-D-manno-Heptose 1-phosphate. D-glycero-beta-D-manno-Heptose 1,7-bisphosphate + H2O <=> D-glycero-beta-D-manno-Heptose 1-phosphate + Orthophosphate (R05647, EC 3.1.3.82). Catalysed by D-glycero-D-manno-heptose 1,7-bisphosphate phosphatase: CtCNB1_4239.
  CDP-4-dehydro-6-deoxy-D-glucose => CDP-4-dehydro-3,6-dideoxy-D-glucose. CDP-4-dehydro-3,6-dideoxy-D-glucose + NAD+ + H2O <=> CDP-4-dehydro-6-deoxy-D-glucose + NADH + H+ (R03391, EC 1.17.1.1). Catalysed by CDP-4-dehydro-6-deoxyglucose reductase, E3: CtCNB1_3625.
  CDP-4-dehydro-6-deoxy-D-glucose => CDP-4-dehydro-3,6-dideoxy-D-glucose. CDP-4-dehydro-3,6-dideoxy-D-glucose + NADP+ + H2O <=> CDP-4-dehydro-6-deoxy-D-glucose + NADPH + H+ (R03392, EC 1.17.1.1). Catalysed by CDP-4-dehydro-6-deoxyglucose reductase, E3: CtCNB1_3625.
  D-Mannose 6-phosphate <=> D-Mannose 1-phosphate (R01818, EC 5.4.2.8). Catalysed by phosphomannomutase: CtCNB1_2279.
  GDP-4-dehydro-6-deoxy-D-mannose => GDP-4-amino-4,6-dideoxy-alpha-D-mannose. GDP-4-amino-4,6-dideoxy-alpha-D-mannose + 2-Oxoglutarate <=> GDP-4-dehydro-6-deoxy-D-mannose + L-Glutamate (R10460, EC 2.6.1.102). Catalysed by perosamine synthetase: CtCNB1_0146.
  D-Glucose 1-phosphate => UDP-glucose. UTP + D-Glucose 1-phosphate <=> Diphosphate + UDP-glucose (R00289, EC 2.7.7.9). Catalysed by UTP--glucose-1-phosphate uridylyltransferase: CtCNB1_2757, CtCNB1_3544.
  UDP-N-acetyl-alpha-D-glucosamine <=> UDP-N-acetyl-D-mannosamine (R00420, EC 5.1.3.14). Catalysed by UDP-N-acetylglucosamine 2-epimerase (non-hydrolysing): CtCNB1_0727, CtCNB1_4217.
  UDP-glucose <=> UDP-alpha-D-galactose (R00291, EC 5.1.3.2). Catalysed by UDP-glucose 4-epimerase: CtCNB1_4235.
  alpha-D-Glucose 6-phosphate <=> D-Fructose 6-phosphate (R13199, EC 5.3.1.9). Catalysed by glucose-6-phosphate isomerase: CtCNB1_0678, CtCNB1_2756.
  N-Acetyl-D-glucosamine => N-Acetyl-alpha-D-glucosamine 1-phosphate. N-Acetyl-D-glucosamine + ATP <=> N-Acetyl-alpha-D-glucosamine 1-phosphate + ADP (R08968, EC 2.7.1.162, 2.7.1.-). Catalysed by N-acetylmuramate 1-kinase: CtCNB1_4710.

[Modules complete in this genome]
  CMP-KDO biosynthesis, ribulose-5P => CMP-KDO (M00063)
  dTDP-L-Rha biosynthesis, Glc-1P => dTDP-L-Rha (M00793)
  UDP-GlcNAc biosynthesis, prokaryotes, Fru-6P => UDP-GlcNAc (M00909)
  UDP-MurNAc biosynthesis, Fru-6P => UDP-MurNAc (M00995)
  UDP-GlcA/GalA biosynthesis, UDP-Glc => UDP-GlcA => UDP-GalA (M00999)
  UDP-MurNAc biosynthesis, anhMurNAc => UDP-MurNAc (M00996)
